Aminobenzoate degradation in an organism or community that the file does not name
Subsystem of iGEL601 (margu2/iGEL604-GEM), a genome-scale metabolic model of an organism or community that the file does not name. It holds 10 reactions and 9 genes.
The model file names no subsystems; reactions are grouped by the subsystem or pathway that their identifiers have in BiGG, VMH, KEGG or MetaCyc, so a group may be only a fragment of its pathway.

1. Anthranilate:CoA ligase (AMP-forming)
   ATP + CoA + Anthranilate ⇌ Diphosphate + AMP + Anthraniloyl-CoA
   Genes: IB49_05765
   KEGG R00982

2. anthranilyl-CoA,NADH:oxygen oxidoreductase (de-aromatizing)
   2 NADPH + Oxygen + 2 H+ + Anthraniloyl-CoA → H2O + 2 NADP+ + 2-Amino-5-oxocyclohex-1-enecarbonyl-CoA
   Genes: IB49_03465
   KEGG R03999

3. benzoylformate carboxy-lyase (benzaldehyde-forming)
   H+ + alpha-Oxo-benzeneacetic acid ⇌ CO2 + Benzaldehyde
   Genes: IB49_12360
   KEGG R01764

4. 4-Hydroxybenzoylformate carboxy-lyase
   H+ + 4-Hydroxyphenylglyoxylate ⇌ CO2 + 4-Hydroxybenzaldehyde
   Genes: IB49_12360
   KEGG R02672

5. 4-nitrophenyl phosphate phosphohydrolase
   H2O + 4-Nitrophenyl phosphate ⇌ Orthophosphate + H+ + 4-Nitrophenol
   Genes: IB49_06945
   KEGG R03024

6. Acylamide aminohydrolase
   H2O + Benzamide → Ammonia + H+ + Benzoate
   Genes: IB49_11830 or IB49_03125
   KEGG R05590

7. vanillin:NAD oxidoreductase
   H2O + NAD+ + 4-Hydroxy-3-methoxy-benzaldehyde → NADH + 2 H+ + Vanillate
   Genes: IB49_05715
   KEGG R05699

8. 3-(hydroxyamino)phenol hydroxymutase
   3-Hydroxyaminophenol ⇌ Aminohydroquinone
   Genes: IB49_16875
   KEGG R06988

9. 3-hydroxy-5-oxohexanoyl-CoA:acetate CoA-transferase
   Acetyl-CoA + 3-Hydroxy-5-oxohexanoate ⇌ Acetate + 3-Hydroxy-5-oxohexanoyl-CoA
   Genes: IB49_01875
   KEGG R07832

10. 3-(hydroxyamino)phenol hydroxymutase
   3-Hydroxyaminophenol ⇌ 4-Aminocatechol
   Genes: IB49_16875
   KEGG R09284

Genes: IB49_05765, IB49_12360, IB49_06945, IB49_03465, IB49_11830, IB49_03125, IB49_05715, IB49_16875, IB49_01875